Pathway: Carbapenem biosynthesis - Arthrobacter alpinus R3.8
KEGG pathway aaq00332
Organism: Arthrobacter alpinus R3.8 (Prokaryotes > Bacteria > Actinomycetota > Arthrobacter)
Projected from a reference pathway through KEGG orthologs, so not all of it need apply to this organism.
Class: Metabolism > Biosynthesis of other secondary metabolites

Carbapenems are broad-spectrum beta-lactam antibiotics, which are often considered as the antibiotics of last resort. A naturally occurring carbapenem, thienamycin, was first discovered in Streptomyces cattleya. This diagram shows how a simple carbapenem, carbapenem-3-carboxylate, is synthesized from malonyl-CoA and pyrroline-5-carboxylate. For structurally complex carbapenems, such as thienamycin, olivanic acid, epi-thienamycin and carbapenems of the OA-6129 group, uncertainty remains about the mechanism and timing for the inversion of the C-5 carbapenam bridgehead, the desaturation of the C-2/C-3 bond and the attachment of the C-2 and C-6 side chains.

Reactions
- L-Glutamate => L-Glutamyl 5-phosphate. ATP + L-Glutamate <=> ADP + L-Glutamyl 5-phosphate (R00239, EC 2.7.2.11). Catalysed by glutamate 5-kinase: AOC05_07965.
- L-Glutamyl 5-phosphate => L-Glutamate 5-semialdehyde. L-Glutamate 5-semialdehyde + Orthophosphate + NADP+ <=> L-Glutamyl 5-phosphate + NADPH + H+ (R03313, EC 1.2.1.41). Catalysed by glutamate-5-semialdehyde dehydrogenase: AOC05_07960.
